Fatty acid elongation in an organism or community that the file does not name
Subsystem of bin49.mdl (vicru93/Community-scale-metabolic-modelling-in-AD), a genome-scale metabolic model of an organism or community that the file does not name. It holds 6 reactions and 1 gene.
The model file names no subsystems; reactions are grouped by the subsystem or pathway that their identifiers have in BiGG, VMH, KEGG or MetaCyc, so a group may be only a fragment of its pathway.

1. Hexanoyl-CoA:acetyl-CoA C-acyltransferase, EC 2.3.1.16
   CoA + 3-Oxooctanoyl-CoA => Acetyl-CoA + Hexanoyl-CoA  (cytosol)
   Genes: bin49.fa_assembly.RAST.CDS.699
   Rhea 31206; KEGG R04747; MetaNetX MNXR109092

2. butanoyl-CoA:acetyl-CoA C-butanoyltransferase, EC 2.3.1.9, 2.3.1.16
   Acetyl-CoA + Butyryl-CoA <=> CoA + 3-Oxohexanoyl-CoA  (cytosol)
   Genes: bin49.fa_assembly.RAST.CDS.699 or bin49.fa_assembly.RAST.CDS.699
   Rhea 31114; KEGG R01177; MetaNetX MNXR95196

3. Octanoyl-CoA:acetyl-CoA C-acyltransferase, EC 2.3.1.16
   CoA + 3-Oxodecanoyl-CoA => Acetyl-CoA + Octanoyl-CoA  (cytosol)
   Genes: bin49.fa_assembly.RAST.CDS.699
   Rhea 31090; KEGG R03778; MetaNetX MNXR95198

4. myristoyl-CoA:acetylCoA C-myristoyltransferase, EC 2.3.1.155, 2.3.1.16
   CoA + 3-Oxopalmitoyl-CoA => Acetyl-CoA + Myristoyl-CoA  (cytosol)
   Genes: bin49.fa_assembly.RAST.CDS.699
   Rhea 18164, 18163; KEGG R03991; MetaNetX MNXR95203

5. Decanoyl-CoA:acetyl-CoA C-acyltransferase, EC 2.3.1.16
   CoA + 3-Oxododecanoyl-CoA => Acetyl-CoA + Decanoyl-CoA  (cytosol)
   Genes: bin49.fa_assembly.RAST.CDS.699
   Rhea 31186; KEGG R04742; MetaNetX MNXR95200

6. Lauroyl-CoA:acetyl-CoA C-acyltransferase, EC 2.3.1.16
   CoA + 3-Oxotetradecanoyl-CoA => Acetyl-CoA + Lauroyl-CoA  (cytosol)
   Genes: bin49.fa_assembly.RAST.CDS.699
   Rhea 31094; KEGG R03858; MetaNetX MNXR95201